Pathway: Degradation of aromatic compounds - Rickettsia conorii
KEGG pathway rco01220
Organism: Rickettsia conorii (Prokaryotes > Bacteria > Alphaproteobacteria > Rickettsia)
Genes are placed on KEGG's reference pathway by orthology. The organism may not use every step.
Class: Pathway map

[Reactions]
* Phenol => 4-Hydroxybenzoate. 4-Hydroxybenzoate <=> Phenol + CO2 (R01238, EC 4.1.1.61). Catalysed by flavin prenyltransferase: ubiX (RC0801).
